One subsystem of SRR9222458.asm1 (Gibbons-Lab/2021_microbiome_course_data), a genome-scale metabolic model of an organism or community that the file does not name: 148 reactions and 126 genes.
The model file names no subsystems; reactions are grouped by the subsystem or pathway that their identifiers have in BiGG, VMH, KEGG or MetaCyc, so a group may be only a fragment of its pathway.

1. 2  hydroxymethyl phenol transport inout via proton symport
   2 Hydroxymethyl phenol [extracellular space] + H+ [extracellular space] ⇌ 2 Hydroxymethyl phenol [cytosol] + H+ [cytosol]

2. 2 Phosphoglycolate transport inout via proton symport
   2-Phosphoglycolate [extracellular space] + H+ [extracellular space] ⇌ 2-Phosphoglycolate [cytosol] + H+ [cytosol]

3. 3 methylbutanoic acid transport H symport
   3 methylbutanoic acid [cytosol] + H+ [cytosol] ⇌ 3 methylbutanoic acid [extracellular space] + H+ [extracellular space]

4. MNXR68734
   4-Hydroxy-benzyl alcohol [extracellular space] ⇌ 4-Hydroxy-benzyl alcohol [cytosol]

5. Trans-4-Hydroxy-L-proline transport (transport mechanism unknown - evidence from biolog data)
   Trans 4 Hydroxy L proline [extracellular space] ⇌ Trans 4 Hydroxy L proline [cytosol]

6. 5-Dehydro-D-gluconate transport (transport mechanism unknown - evidence from biolog data)
   5-Dehydro-D-gluconate [extracellular space] ⇌ 5-Dehydro-D-gluconate [cytosol]

7. N-Acetyl-D-glucosamine transport via PEP:Pyr PTS
   N-Acetyl-D-glucosamine [extracellular space] + Phosphoenolpyruvate [cytosol] → N-Acetyl-D-glucosamine 6-phosphate [cytosol] + Pyruvate [cytosol]
   Genes: k141_133_125 or k141_28_11 or (k141_133_125 and k141_133_94) or (k141_133_125 and k141_133_94 and k141_163_247 and k141_61_33)

8. Galactose transport via PTS
   D-Galactose [extracellular space] + Phosphoenolpyruvate [cytosol] ⇌ D-Galactose 6-phosphate [cytosol] + Pyruvate [cytosol]
   Genes: k141_133_125 and k141_61_33

9. L-alanine transport via ABC system
   L-Alanine [extracellular space] + ATP [cytosol] + H2O [cytosol] → ADP [cytosol] + L-Alanine [cytosol] + H+ [cytosol] + Phosphate [cytosol]
   Genes: k141_126_20 or k141_163_21 or k141_61_38 or k141_61_50 or k141_61_51 or (k141_136_48 and k141_136_49 and k141_136_50 and k141_136_51 and k141_136_52)

10. Arbutin transport via PEPPyr PTS
   Arbutin [extracellular space] + Phosphoenolpyruvate [cytosol] → Arbutin 6-phosphate [cytosol] + Pyruvate [cytosol]
   Genes: (k141_133_125 and k141_163_247) or (k141_133_125 and k141_28_11) or (k141_133_125 and k141_61_33)

11. L-arabinose transport via ABC system, EC 3.6.3.17
   L-Arabinose [extracellular space] + ATP [cytosol] + H2O [cytosol] → ADP [cytosol] + L-Arabinose [cytosol] + H+ [cytosol] + Phosphate [cytosol]
   Genes: k141_104_25 and k141_104_26

12. L-arabinose transport via proton symport
   L-Arabinose [extracellular space] + H+ [extracellular space] → L-Arabinose [cytosol] + H+ [cytosol]
   Genes: k141_54_113 or k141_70_41

13. L-ascorbate transport via PEP:Pyr PTS
   L-Ascorbate [extracellular space] + Phosphoenolpyruvate [cytosol] → L-ascorbate-6-phosphate [cytosol] + Pyruvate [cytosol]
   Genes: k141_133_125 and k141_61_33

14. L-aspartate transport via ABC system, EC 3.6.3.21
   L-Aspartate [extracellular space] + ATP [cytosol] + H2O [cytosol] → ADP [cytosol] + L-Aspartate [cytosol] + H+ [cytosol] + Phosphate [cytosol]
   Genes: k141_126_20 or k141_163_21 or k141_61_38 or k141_61_50 or k141_61_51 or (k141_61_50 and k141_61_51)

15. Biotin ABC transporter
   ATP [cytosol] + Biotin [extracellular space] + H2O [cytosol] → ADP [cytosol] + Biotin [cytosol] + H+ [cytosol] + Phosphate [cytosol]
   Genes: k141_51_24 and k141_51_25 and k141_51_26 and k141_97_13

16. Calcium efflux  via ABC system, EC 3.6.3.8
   ATP [cytosol] + Calcium [cytosol] + H2O [cytosol] → ADP [cytosol] + Calcium [extracellular space] + H+ [cytosol] + Phosphate [cytosol]
   Genes: k141_66_7

17. Cadmium transport out via ABC system, EC 3.6.3.3, 3.6.3.46
   ATP [cytosol] + Cadmium [cytosol] + H2O [cytosol] → ADP [cytosol] + Cadmium [extracellular space] + H+ [cytosol] + Phosphate [cytosol]
   Genes: k141_62_17

18. Choline transport via ABC system
   ATP [cytosol] + Choline [extracellular space] + H2O [cytosol] → ADP [cytosol] + Choline [cytosol] + H+ [cytosol] + Phosphate [cytosol]
   Genes: k141_120_45 or k141_144_8 or k141_65_52 or (k141_157_43 and k141_51_25)

19. Choline sulfate transport in via ABC system
   ATP [cytosol] + Choline sulfate [extracellular space] + H2O [cytosol] → ADP [cytosol] + Choline sulfate [cytosol] + H+ [cytosol] + Phosphate [cytosol]
   Genes: k141_120_45 or k141_144_8

20. COAt
   CoA [extracellular space] ⇌ CoA [cytosol]

21. L-carnitine transport via ABC system
   ATP [cytosol] + L-Carnitine [extracellular space] + H2O [cytosol] → ADP [cytosol] + L-Carnitine [cytosol] + H+ [cytosol] + Phosphate [cytosol]
   Genes: k141_120_45 or k141_144_8

22. Crotonobetaine transport in via ABC system
   ATP [cytosol] + Crotonobetaine [extracellular space] + H2O [cytosol] → ADP [cytosol] + Crotonobetaine [cytosol] + H+ [cytosol] + Phosphate [cytosol]
   Genes: k141_120_45 or k141_65_52

23. L-cysteine transport via ABC system, EC 3.6.3.21
   ATP [cytosol] + L-Cysteine [extracellular space] + H2O [cytosol] → ADP [cytosol] + L-Cysteine [cytosol] + H+ [cytosol] + Phosphate [cytosol]
   Genes: k141_126_20 or k141_163_21 or k141_61_38 or k141_61_50 or k141_61_51 or (k141_61_37 and k141_61_38 and k141_61_39)

24. D-alanine transport via proton symport
   D-Alanine [extracellular space] + H+ [extracellular space] → D-Alanine [cytosol] + H+ [cytosol]
   Genes: k141_54_67 or k141_61_5

25. Dodecanoate transport via proton symport
   Dodecanoate (n-C12:0) [periplasm] + H+ [periplasm] → Dodecanoate (n-C12:0) [cytosol] + H+ [cytosol]

26. Dipeptide transport via ABC system  ala asp
   Ala L asp L [extracellular space] + ATP [cytosol] + H2O [cytosol] → ADP [cytosol] + Ala L asp L [cytosol] + H+ [cytosol] + Phosphate [cytosol]
   Genes: k141_113_43 and k141_113_45 and k141_113_47 and k141_144_18

27. Dipeptide transport via ABC system  gly glu
   ATP [cytosol] + Gly glu L [extracellular space] + H2O [cytosol] → ADP [cytosol] + Gly glu L [cytosol] + H+ [cytosol] + Phosphate [cytosol]
   Genes: k141_113_43 and k141_113_45 and k141_113_47 and k141_144_18

28. Dipeptide transport via ABC system  met ala
   ATP [cytosol] + H2O [cytosol] + Met L ala L C8H16N2O3S [extracellular space] → ADP [cytosol] + H+ [cytosol] + Met L ala L C8H16N2O3S [cytosol] + Phosphate [cytosol]
   Genes: k141_113_43 and k141_113_45 and k141_113_47 and k141_144_18

29. Dipeptide transport via ABC system  gly asp
   ATP [cytosol] + Gly asp L [extracellular space] + H2O [cytosol] → ADP [cytosol] + Gly asp L [cytosol] + H+ [cytosol] + Phosphate [cytosol]
   Genes: k141_113_43 and k141_113_45 and k141_113_47 and k141_144_18

30. Dipeptide transport via ABC system  gly pro L
   ATP [cytosol] + Gly pro L C7H12N2O3 [extracellular space] + H2O [cytosol] → ADP [cytosol] + Gly pro L C7H12N2O3 [cytosol] + H+ [cytosol] + Phosphate [cytosol]
   Genes: k141_113_43 and k141_113_45 and k141_113_47 and k141_144_18

31. Dipeptide transport via ABC system  cgly
   ATP [cytosol] + Cys Gly [extracellular space] + H2O [cytosol] → ADP [cytosol] + Cys Gly [cytosol] + H+ [cytosol] + Phosphate [cytosol]
   Genes: k141_113_43 and k141_113_45 and k141_113_47 and k141_144_18

32. Dipeptide transport via ABC system  ala glu
   Ala L glu L [extracellular space] + ATP [cytosol] + H2O [cytosol] → ADP [cytosol] + Ala L glu L [cytosol] + H+ [cytosol] + Phosphate [cytosol]
   Genes: k141_113_43 and k141_113_45 and k141_113_47 and k141_144_18

33. Dipeptide transport via ABC system  gly asn
   ATP [cytosol] + Gly asn L [extracellular space] + H2O [cytosol] → ADP [cytosol] + Gly asn L [cytosol] + H+ [cytosol] + Phosphate [cytosol]
   Genes: k141_113_43 and k141_113_45 and k141_113_47 and k141_144_18

34. 5-Deoxy-D-ribose transport by diffusion
   5'-deoxyribose [cytosol] → 5'-deoxyribose [extracellular space]

35. D-serine transport via proton symport
   H+ [extracellular space] + D-Serine [extracellular space] → H+ [cytosol] + D-Serine [cytosol]
   Genes: k141_54_67

36. Iron (II) transport via ABC system
   ATP [cytosol] + Fe2+ [extracellular space] + H2O [cytosol] → ADP [cytosol] + Fe2+ [cytosol] + H+ [cytosol] + Phosphate [cytosol]
   Genes: k141_132_9 or k141_136_79 or k141_136_80 or k141_136_81 or k141_136_82 or k141_35_51 or k141_62_11 or (k141_132_9 and k141_35_50) or (k141_136_80 and k141_136_82) or (k141_35_50 and k141_35_51)

37. Iron (III) transport via ABC system, EC 3.6.3.30
   ATP [cytosol] + Iron (Fe3+) [extracellular space] + H2O [cytosol] → ADP [cytosol] + Iron (Fe3+) [cytosol] + H+ [cytosol] + Phosphate [cytosol]
   Genes: k141_163_120 or k141_163_70 or k141_54_7 or k141_65_6

38. Iron  III  dicitrate transport via ABC system
   ATP [cytosol] + 2 Citrate [extracellular space] + Iron (Fe3+) [extracellular space] + H2O [cytosol] → ADP [cytosol] + 2 Citrate [cytosol] + Iron (Fe3+) [cytosol] + H+ [cytosol] + Phosphate [cytosol]
   Genes: k141_163_120

39. D-fructose transport via PEP:Pyr PTS
   D-Fructose [extracellular space] + Phosphoenolpyruvate [cytosol] → D-Fructose 1-phosphate [cytosol] + Pyruvate [cytosol]
   Genes: k141_12_68 or k141_133_125 or k141_161_5 or (k141_12_68 and k141_133_125) or (k141_12_68 and k141_133_125 and k141_61_33) or (k141_133_125 and k141_161_5 and k141_161_6) or (k141_161_5 and k141_161_6 and k141_161_7)

40. Galactarate transport in via proton symport
   D Galactarate [extracellular space] + H+ [extracellular space] → D Galactarate [cytosol] + H+ [cytosol]

41. D-Galactarate transport (transport mechanism unknown - evidence from biolog data)
   D-Galactarate [extracellular space] ⇌ D-Galactarate [cytosol]

42. Galactomannan transport via ABC system
   ATP [cytosol] + Galactomannan(n=4 repeat units mannose, alpha-1,4 man) [extracellular space] + H2O [cytosol] → ADP [cytosol] + Galactomannan(n=4 repeat units mannose, alpha-1,4 man) [cytosol] + H+ [cytosol] + Phosphate [cytosol]
   Genes: k141_113_43 and k141_113_44 and k141_113_45 and k141_113_46 and k141_113_47

43. Galactomannan transport via ABC system
   ATP [cytosol] + Galactomannan(n=6 repeat units mannose, alpha-1,4 man) [extracellular space] + H2O [cytosol] → ADP [cytosol] + Galactomannan(n=6 repeat units mannose, alpha-1,4 man) [cytosol] + H+ [cytosol] + Phosphate [cytosol]
   Genes: k141_113_43 and k141_113_44 and k141_113_45 and k141_113_46 and k141_113_47

44. Galactitol transport via PEP:Pyr PTS
   Galactitol [extracellular space] + Phosphoenolpyruvate [cytosol] → Galactitol 1-phosphate [cytosol] + Pyruvate [cytosol]
   Genes: k141_133_125 or (k141_133_125 and k141_61_33)

45. D-galactose transport via ABC system, EC 3.6.3.17
   ATP [cytosol] + D-Galactose [extracellular space] + H2O [cytosol] → ADP [cytosol] + D-Galactose [cytosol] + H+ [cytosol] + Phosphate [cytosol]
   Genes: k141_46_63 or (k141_54_112 and k141_54_113)

46. D galactose transport in via proton symport
   D-Galactose [extracellular space] + H+ [extracellular space] → D-Galactose [cytosol] + H+ [cytosol]
   Genes: k141_124_3

47. D-glucosamine transport via PEP:Pyr PTS
   D-Glucosamine [extracellular space] + Phosphoenolpyruvate [cytosol] → D-Glucosamine 6-phosphate [cytosol] + Pyruvate [cytosol]
   Genes: k141_28_11 or (k141_133_125 and k141_133_94) or (k141_133_125 and k141_61_33)

48. Glucomannan transport via ABC system
   ATP [cytosol] + Glucomannan (n=4 repeat units, glc beta-1,4 man) [extracellular space] + H2O [cytosol] → ADP [cytosol] + Glucomannan (n=4 repeat units, glc beta-1,4 man) [cytosol] + H+ [cytosol] + Phosphate [cytosol]
   Genes: k141_113_43 and k141_113_44 and k141_113_45 and k141_113_46 and k141_113_47

49. Glucomannan transport via ABC system
   ATP [cytosol] + Glucomannan (n=6 repeat units, glc beta-1,4 man) [extracellular space] + H2O [cytosol] → ADP [cytosol] + Glucomannan (n=6 repeat units, glc beta-1,4 man) [cytosol] + H+ [cytosol] + Phosphate [cytosol]
   Genes: k141_113_43 and k141_113_44 and k141_113_45 and k141_113_46 and k141_113_47

50. D gluconate transport via proton symport
   D Gluconate [extracellular space] + H+ [extracellular space] → D Gluconate [cytosol] + H+ [cytosol]
   Genes: k141_44_38

51. D-gluconate transport via proton symport, reversible
   D-Gluconate [extracellular space] + H+ [extracellular space] → D-Gluconate [cytosol] + H+ [cytosol]
   Genes: k141_44_38

52. D-glucose transport via ABC system, EC 3.6.3.17
   ATP [cytosol] + D-Glucose [extracellular space] + H2O [cytosol] → ADP [cytosol] + D-Glucose [cytosol] + H+ [cytosol] + Phosphate [cytosol]
   Genes: k141_136_9 or (k141_54_112 and k141_54_113) or (k141_54_112 and k141_61_13) or (k141_136_9 and k141_46_37 and k141_54_112 and k141_54_114)

53. D-glucose transport via PEP:Pyr PTS
   D-Glucose [extracellular space] + Phosphoenolpyruvate [cytosol] → D-Glucose 6-phosphate [cytosol] + Pyruvate [cytosol]
   Genes: k141_133_125 or k141_28_11 or k141_99_26 or (k141_133_125 and k141_133_94) or (k141_133_92 and k141_6_33) or (k141_133_125 and k141_133_94 and k141_61_33)

54. L-glutamine transport via ABC system, EC 3.6.3.21
   ATP [cytosol] + L-Glutamine [extracellular space] + H2O [cytosol] → ADP [cytosol] + L-Glutamine [cytosol] + H+ [cytosol] + Phosphate [cytosol]
   Genes: k141_126_20 or k141_163_21 or k141_52_5 or k141_61_38 or k141_61_50 or k141_61_51 or (k141_61_50 and k141_61_51) or (k141_61_37 and k141_61_38 and k141_61_39) or (k141_61_50 and k141_61_51 and k141_61_52)

55. Glucan transport via ATP transporter
   ATP [cytosol] + Beta-1,3/1,4-glucan (Barley, n=6, Glc beta1->3,4 Glc) [extracellular space] + H2O [cytosol] → ADP [cytosol] + Beta-1,3/1,4-glucan (Barley, n=6, Glc beta1->3,4 Glc) [cytosol] + H+ [cytosol] + Phosphate [cytosol]

56. Glucan transport via ATP transporter
   ATP [cytosol] + Beta-1,3/1,4-glucan (Barley, n=4, Glc beta1->3,4 Glc) [extracellular space] + H2O [cytosol] → ADP [cytosol] + Beta-1,3/1,4-glucan (Barley, n=4, Glc beta1->3,4 Glc) [cytosol] + H+ [cytosol] + Phosphate [cytosol]

57. L-glutamate transport via ABC system, EC 3.6.3.21
   ATP [cytosol] + L-Glutamate [extracellular space] + H2O [cytosol] → ADP [cytosol] + L-Glutamate [cytosol] + H+ [cytosol] + Phosphate [cytosol]
   Genes: k141_126_20 or k141_163_21 or k141_61_38 or k141_61_50 or k141_61_51 or (k141_61_50 and k141_61_51)

58. Glycine betaine transport via ABC system
   ATP [cytosol] + Glycine betaine [extracellular space] + H2O [cytosol] → ADP [cytosol] + Glycine betaine [cytosol] + H+ [cytosol] + Phosphate [cytosol]
   Genes: k141_120_45 or k141_65_52 or k141_97_23 or (k141_157_43 and k141_51_25)

59. Sn-Glycerol 3-phosphate transport via ABC system, EC 3.6.3.20
   ATP [cytosol] + Glycerol 3-phosphate [extracellular space] + H2O [cytosol] → ADP [cytosol] + Glycerol 3-phosphate [cytosol] + H+ [cytosol] + Phosphate [cytosol]
   Genes: (k141_54_112 and k141_54_113) or (k141_136_9 and k141_54_112 and k141_65_89)

60. Glycine transport via ABC system
   ATP [cytosol] + Glycine [periplasm] + H2O [cytosol] → ADP [cytosol] + Glycine [cytosol] + H+ [cytosol] + Phosphate [cytosol]
   Genes: k141_61_50 or (k141_136_49 and k141_136_50 and k141_136_51 and k141_136_52)

61. Glutathione transport
   ATP [cytosol] + Reduced glutathione [extracellular space] + H2O [cytosol] → ADP [cytosol] + Reduced glutathione [cytosol] + H+ [cytosol] + Phosphate [cytosol]
   Genes: k141_113_44 or k141_113_45 or (k141_61_38 and k141_61_39) or (k141_61_39 and k141_61_50)

62. H2s transport (diffusion)
   Hydrogen sulfide [cytosol] ⇌ Hydrogen sulfide [extracellular space]
   Genes: none (spontaneous)

63. Heme transport via ABC system, EC 3.6.3.41
   ATP [cytosol] + H2O [cytosol] + Protoheme [extracellular space] → ADP [cytosol] + H+ [cytosol] + Protoheme [cytosol] + Phosphate [cytosol]
   Genes: k141_136_82

64. L-histidine transport via ABC system, EC 3.6.3.21
   ATP [cytosol] + H2O [cytosol] + L-Histidine [extracellular space] → ADP [cytosol] + H+ [cytosol] + L-Histidine [cytosol] + Phosphate [cytosol]
   Genes: k141_126_20 or k141_163_21 or k141_163_22 or k141_61_38 or k141_61_39 or k141_61_50 or k141_61_51

65. Hydroquinone transport inout via proton symport
   H+ [extracellular space] + Hydroquinone [extracellular space] ⇌ H+ [cytosol] + Hydroquinone [cytosol]

66. L-isoleucine transport via ABC system
   ATP [cytosol] + H2O [cytosol] + L-Isoleucine [extracellular space] → ADP [cytosol] + H+ [cytosol] + L-Isoleucine [cytosol] + Phosphate [cytosol]
   Genes: k141_126_20 or k141_163_21 or k141_61_38 or k141_61_50 or k141_61_51 or (k141_136_48 and k141_136_49 and k141_136_50 and k141_136_51 and k141_136_52)

67. L isoleucine reversible transport via proton symport
   H+ [extracellular space] + L-Isoleucine [extracellular space] → H+ [cytosol] + L-Isoleucine [cytosol]
   Genes: k141_61_16

68. Myo-Inositol transport (transport mechanism unknown - evidence from biolog data)
   Myo-Inositol [extracellular space] ⇌ Myo-Inositol [cytosol]

69. Inositol transport in via ABC transport
   ATP [cytosol] + H2O [cytosol] + Myo-Inositol [extracellular space] → ADP [cytosol] + H+ [cytosol] + Myo-Inositol [cytosol] + Phosphate [cytosol]
   Genes: k141_136_9 and k141_61_14

70. Potassium transport via uniport (facilitated diffusion)
   Potassium [extracellular space] ⇌ Potassium [cytosol]
   Genes: k141_6_27 or k141_70_52

71. Lactose transport via ABC system (import)
   ATP [cytosol] + H2O [cytosol] + Lactose [extracellular space] → ADP [cytosol] + H+ [cytosol] + Lactose [cytosol] + Phosphate [cytosol]
   Genes: (k141_46_37 and k141_46_38) or (k141_54_112 and k141_61_13)

72. L-leucine transport via ABC system
   ATP [cytosol] + H2O [cytosol] + L-Leucine [extracellular space] → ADP [cytosol] + H+ [cytosol] + L-Leucine [cytosol] + Phosphate [cytosol]
   Genes: k141_126_20 or k141_163_21 or k141_61_38 or k141_61_50 or k141_61_51 or (k141_136_48 and k141_136_49 and k141_136_50 and k141_136_51 and k141_136_52)

73. L-leucine transport in via sodium symport
   L-Leucine [periplasm] + Sodium [periplasm] ⇌ L-Leucine [cytosol] + Sodium [cytosol]
   Genes: k141_61_16

74. L leucine reversible transport via proton symport
   H+ [extracellular space] + L-Leucine [extracellular space] → H+ [cytosol] + L-Leucine [cytosol]
   Genes: k141_61_16

75. Laminoribiose transport via ABC-transporter
   ATP [cytosol] + H2O [cytosol] + Laminaribiose [extracellular space] → ADP [cytosol] + H+ [cytosol] + Laminaribiose [cytosol] + Phosphate [cytosol]
   Genes: k141_54_112 and k141_54_113

76. L-Lyxose transport (transport mechanism unknown - evidence from biolog data)
   L-Lyxose [extracellular space] ⇌ L-Lyxose [cytosol]

77. MALTHPabc
   ATP [cytosol] + H2O [cytosol] + Maltoheptaose [extracellular space] → ADP [cytosol] + H+ [cytosol] + Maltoheptaose [cytosol] + Phosphate [cytosol]
   Genes: k141_136_9

78. Maltohexaose transport via ABC system
   ATP [cytosol] + H2O [cytosol] + Maltohexaose [extracellular space] → ADP [cytosol] + H+ [cytosol] + Maltohexaose [cytosol] + Phosphate [cytosol]
   Genes: k141_136_9 and k141_54_112

79. Maltotriose transport via ABC system, EC 3.6.3
   ATP [cytosol] + H2O [cytosol] + Maltotriose [extracellular space] → ADP [cytosol] + H+ [cytosol] + Maltotriose [cytosol] + Phosphate [cytosol]
   Genes: k141_54_112 or (k141_136_9 and k141_54_112) or (k141_54_112 and k141_54_113)

80. Maltose transport via ABC system, EC 3.6.3.19
   ATP [cytosol] + H2O [cytosol] + Maltose [extracellular space] → ADP [cytosol] + H+ [cytosol] + Maltose [cytosol] + Phosphate [cytosol]
   Genes: k141_136_9 or k141_54_112 or k141_65_90 or (k141_39_9 and k141_61_14) or (k141_54_112 and k141_54_113) or (k141_54_112 and k141_61_13) or (k141_54_112 and k141_65_89) or (k141_136_9 and k141_46_37 and k141_54_112 and k141_54_114)

81. Maltose transport via PEP:Pyr PTS
   Maltose [extracellular space] + Phosphoenolpyruvate [cytosol] → Maltose 6'-phosphate [cytosol] + Pyruvate [cytosol]
   Genes: (k141_133_125 and k141_6_33) or (k141_133_92 and k141_6_33) or (k141_133_125 and k141_133_94 and k141_61_33)

82. D-Malate transport (transport mechanism unknown - evidence from biolog data)
   D-Malate [extracellular space] ⇌ D-Malate [cytosol]

83. Mannotetraose transport via ABC transporter
   ATP [cytosol] + H2O [cytosol] + Mannotetraose [extracellular space] → ADP [cytosol] + H+ [cytosol] + Mannotetraose [cytosol] + Phosphate [cytosol]

84. D-mannose transport via PEP:Pyr PTS
   D-Mannose [extracellular space] + Phosphoenolpyruvate [cytosol] → D-Mannose 6-phosphate [cytosol] + Pyruvate [cytosol]
   Genes: k141_12_68 or k141_133_125 or k141_161_5 or (k141_12_68 and k141_133_125) or (k141_161_5 and k141_161_6 and k141_161_7) or (k141_12_68 and k141_133_125 and k141_133_94 and k141_61_33)

85. Melibiose transport via ABC system (import)
   ATP [cytosol] + H2O [cytosol] + Melibiose [extracellular space] → ADP [cytosol] + H+ [cytosol] + Melibiose [cytosol] + Phosphate [cytosol]
   Genes: k141_54_112 and k141_54_113

86. D-methionine transport via ABC system
   ATP [cytosol] + H2O [cytosol] + D-Methionine [extracellular space] → ADP [cytosol] + H+ [cytosol] + D-Methionine [cytosol] + Phosphate [cytosol]
   Genes: k141_61_58 or (k141_61_38 and k141_61_39) or (k141_61_57 and k141_61_58) or (k141_61_57 and k141_61_58 and k141_61_59)

87. L-Methionine S-oxide transport via ABC system
   ATP [cytosol] + H2O [cytosol] + L-Methionine Sulfoxide [extracellular space] → ADP [cytosol] + H+ [cytosol] + L-Methionine Sulfoxide [cytosol] + Phosphate [cytosol]
   Genes: k141_61_57

88. L-Methionine R-oxide transport via ABC system
   ATP [cytosol] + H2O [cytosol] + L-methionine-R-sulfoxide [extracellular space] → ADP [cytosol] + H+ [cytosol] + L-methionine-R-sulfoxide [cytosol] + Phosphate [cytosol]
   Genes: k141_61_57

89. L methionine R oxide transport via ABC system
   ATP [cytosol] + H2O [cytosol] + L methionine R oxide [extracellular space] → ADP [cytosol] + H+ [cytosol] + L methionine R oxide [cytosol] + Phosphate [cytosol]
   Genes: (k141_61_38 and k141_61_39) or (k141_61_57 and k141_61_58 and k141_61_59)

90. L methionine S oxide transport via ABC system
   ATP [cytosol] + H2O [cytosol] + L Methionine S oxide [extracellular space] → ADP [cytosol] + H+ [cytosol] + L Methionine S oxide [cytosol] + Phosphate [cytosol]
   Genes: (k141_61_38 and k141_61_39) or (k141_61_57 and k141_61_58 and k141_61_59)

91. L-methionine transport via ABC system
   ATP [cytosol] + H2O [cytosol] + L-Methionine [extracellular space] → ADP [cytosol] + H+ [cytosol] + L-Methionine [cytosol] + Phosphate [cytosol]
   Genes: k141_126_20 or k141_163_21 or k141_61_38 or k141_61_50 or k141_61_51 or k141_61_58 or k141_61_59 or (k141_61_38 and k141_61_39) or (k141_61_57 and k141_61_58) or (k141_61_57 and k141_61_59) or (k141_61_58 and k141_61_59) or (k141_61_57 and k141_61_58 and k141_61_59)

92. Mannitol transport via PEP:Pyr PTS
   D-Mannitol [extracellular space] + Phosphoenolpyruvate [cytosol] → D-Mannitol 1-phosphate [cytosol] + Pyruvate [cytosol]
   Genes: k141_138_8 or (k141_133_125 and k141_138_8) or (k141_133_125 and k141_138_8 and k141_57_7 and k141_61_33)

93. Manganese transport via ABC system, EC 3.6.3.35
   ATP [cytosol] + H2O [cytosol] + Manganese [extracellular space] → ADP [cytosol] + H+ [cytosol] + Manganese [cytosol] + Phosphate [cytosol]
   Genes: k141_54_1 or k141_54_7 or k141_65_52

94. NADH: quinone oxidoreductas, NQR-type
   4 H+ [cytosol] + Sodium [cytosol] + NADH [cytosol] + Ubiquinone-8 [cytosol] → 3 H+ [periplasm] + Sodium [periplasm] + NAD+ [cytosol] + Ubiquinol-8 [cytosol]
   Genes: k141_136_28 and k141_136_31

95. Potassium/sodium symport system (periplasm)
   Potassium [periplasm] + Sodium [periplasm] → Potassium [cytosol] + Sodium [cytosol]
   Genes: k141_12_80

96. Sodium proton antiporter (H:NA is 2)
   2 H+ [extracellular space] + Sodium [cytosol] → 2 H+ [cytosol] + Sodium [extracellular space]
   Genes: k141_65_41

97. Ammonia ireversible transport (periplasm)
   H+ [periplasm] + Ammonium [periplasm] → H+ [cytosol] + Ammonium [cytosol]
   Genes: k141_138_28

98. Nickel transport via ABC system, EC 3.6.3.24
   ATP [cytosol] + H2O [cytosol] + Nickel [extracellular space] → ADP [cytosol] + H+ [cytosol] + Nickel [cytosol] + Phosphate [cytosol]
   Genes: k141_61_58 or (k141_113_47 and k141_157_50)

99. Phosphate transport via ABC system, EC 3.6.3.27
   ATP [cytosol] + H2O [cytosol] + Phosphate [extracellular space] → ADP [cytosol] + H+ [cytosol] + 2 Phosphate [cytosol]
   Genes: k141_138_37 or k141_138_38 or k141_138_39 or k141_138_40 or (k141_138_38 and k141_138_40) or (k141_138_39 and k141_138_40) or (k141_138_37 and k141_138_39 and k141_138_40) or (k141_138_38 and k141_138_39 and k141_138_40) or (k141_138_37 and k141_138_38 and k141_138_39 and k141_138_40)

100. Phosphate transport in/out via three Na+ symporter
   3 Sodium [extracellular space] + Phosphate [extracellular space] → 3 Sodium [cytosol] + Phosphate [cytosol]
   Genes: k141_163_309

101. Propanoyl phosphate transport (transport mechanism unknown - evidence from biolog data)
   Propanoyl phosphate [extracellular space] ⇌ Propanoyl phosphate [cytosol]

102. Diphosphate transport in via ABC system
   ATP [cytosol] + H2O [cytosol] + Diphosphate [extracellular space] → ADP [cytosol] + H+ [cytosol] + Phosphate [cytosol] + Diphosphate [cytosol]
   Genes: k141_138_37 and k141_138_38 and k141_138_39 and k141_138_40

103. Tripeptide Opp3 transport
   ATP [cytosol] + H2O [cytosol] + Proline-histidine-glutamine tripeptide [extracellular space] → ADP [cytosol] + H+ [cytosol] + Phosphate [cytosol] + Proline-histidine-glutamine tripeptide [cytosol]
   Genes: k141_144_16 and k141_144_17 and k141_144_18 and k141_144_19 and k141_144_20

104. L-proline transport via ABC system
   ATP [cytosol] + H2O [cytosol] + L-Proline [extracellular space] → ADP [cytosol] + H+ [cytosol] + Phosphate [cytosol] + L-Proline [cytosol]
   Genes: k141_126_20 or k141_163_21 or k141_61_38 or k141_61_50 or k141_61_51 or k141_65_52 or k141_97_23

105. Putrescine transport via ABC system, EC 3.6.3.31
   ATP [cytosol] + H2O [cytosol] + Putrescine [extracellular space] → ADP [cytosol] + H+ [cytosol] + Phosphate [cytosol] + Putrescine [cytosol]
   Genes: k141_12_51 or k141_163_70 or k141_54_38 or (k141_163_70 and k141_163_71) or (k141_163_70 and k141_163_71 and k141_163_72) or (k141_163_70 and k141_163_71 and k141_163_72 and k141_163_73)

106. Riboflavin transport in via proton symport
   H+ [extracellular space] + Riboflavin C17H20N4O6 [extracellular space] → H+ [cytosol] + Riboflavin C17H20N4O6 [cytosol]
   Genes: k141_70_1 or (k141_51_24 and k141_51_25 and k141_51_26 and k141_70_1)

107. L-rhamnose transport (ATP-dependent)
   ATP [cytosol] + H2O [cytosol] + L-Rhamnose [extracellular space] → ADP [cytosol] + H+ [cytosol] + Phosphate [cytosol] + L-Rhamnose [cytosol]
   Genes: k141_113_45 and k141_113_46 and k141_144_18

108. Salicin transport via PEP:Pyr PTS
   Phosphoenolpyruvate [cytosol] + Salicin [extracellular space] → Pyruvate [cytosol] + Salicin 6-phosphate [cytosol]
   Genes: (k141_133_125 and k141_163_247) or (k141_133_125 and k141_28_11) or (k141_133_125 and k141_61_33)

109. Tripeptide transport
   ATP [cytosol] + H2O [cytosol] + Serine-glutamine-glycine tripeptide [extracellular space] → ADP [cytosol] + H+ [cytosol] + Phosphate [cytosol] + Serine-glutamine-glycine tripeptide [cytosol]
   Genes: k141_144_16 and k141_144_17 and k141_144_18 and k141_144_19 and k141_144_20

110. L-serine transport via ABC system (periplasm)
   ATP [cytosol] + H2O [cytosol] + L-Serine [periplasm] → ADP [cytosol] + H+ [cytosol] + Phosphate [cytosol] + L-Serine [cytosol]
   Genes: k141_136_49 and k141_136_50 and k141_136_51 and k141_136_52

111. Siderophore Mediated Iron Acquisition: Staphyloferrin A transport via ABC
   ATP [cytosol] + H2O [cytosol] + Iron bound extracellular staphyloferrin B [extracellular space] → ADP [cytosol] + Fe2+ [cytosol] + H+ [cytosol] + Phosphate [cytosol] + Staphyloferrin B [cytosol]
   Genes: k141_136_80

112. STFRNBt
   Staphyloferrin B [cytosol] → Staphyloferrin B [extracellular space]

113. Siderophore Mediated Iron Acquisition: Staphyloferrin B transport via ABC
   ATP [cytosol] + H2O [cytosol] + Iron bound extracellular staphyloferrin A [extracellular space] → ADP [cytosol] + Fe2+ [cytosol] + H+ [cytosol] + Phosphate [cytosol] + Staphyloferrin A [cytosol]
   Genes: k141_136_80 and k141_136_82

114. Siderophore Mediated Iron Acquisition: Staphyloferrin A export
   ATP [cytosol] + H2O [cytosol] + Staphyloferrin A [cytosol] → ADP [cytosol] + H+ [cytosol] + Phosphate [cytosol] + Staphyloferrin A [extracellular space]
   Genes: k141_136_80

115. Spermidine transport via ABC system, EC 3.6.3.31
   ATP [cytosol] + H2O [cytosol] + Spermidine [extracellular space] → ADP [cytosol] + H+ [cytosol] + Phosphate [cytosol] + Spermidine [cytosol]
   Genes: k141_163_70 or k141_163_72 or (k141_163_70 and k141_163_71) or (k141_163_70 and k141_163_71 and k141_163_72) or (k141_163_70 and k141_163_71 and k141_163_72 and k141_163_73)

116. Sucrose ABC transporter (periplasm)
   ATP [cytosol] + H2O [cytosol] + Sucrose [periplasm] → ADP [cytosol] + H+ [cytosol] + Phosphate [cytosol] + Sucrose [cytosol]
   Genes: k141_136_9 and k141_46_37 and k141_46_38

117. Sucrose transport via PEP:Pyr PTS
   Phosphoenolpyruvate [cytosol] + Sucrose [extracellular space] → Pyruvate [cytosol] + Sucrose 6-phosphate [cytosol]
   Genes: k141_133_125 or k141_28_11 or (k141_126_30 and k141_133_125) or (k141_133_125 and k141_84_12) or (k141_133_125 and k141_28_11 and k141_61_33)

118. Sulfate transport via ABC system, EC 3.6.3.25
   ATP [cytosol] + H2O [cytosol] + Sulfate [extracellular space] → ADP [cytosol] + H+ [cytosol] + Phosphate [cytosol] + Sulfate [cytosol]
   Genes: k141_120_45 or k141_12_51 or k141_51_25 or k141_54_83 or (k141_12_51 and k141_12_52) or (k141_12_52 and k141_51_25) or (k141_46_38 and k141_54_83)

119. Sulfur diffusion
   Sulfur [extracellular space] ⇌ Sulfur [cytosol]
   Genes: none (spontaneous)

120. L-tartrate transport (transport mechanism unknown - evidence from biolog data)
   L-tartrate [extracellular space] ⇌ L-tartrate [cytosol]

121. Taurine transport via ABC system, EC 3.6.3.36
   ATP [cytosol] + H2O [cytosol] + Taurine [extracellular space] → ADP [cytosol] + H+ [cytosol] + Phosphate [cytosol] + Taurine [cytosol]
   Genes: k141_12_72 or k141_37_4 or k141_61_18 or k141_97_23

122. Trehalose  transport via ABC system
   ATP [cytosol] + H2O [cytosol] + Trehalose [extracellular space] → ADP [cytosol] + H+ [cytosol] + Phosphate [cytosol] + Trehalose [cytosol]
   Genes: k141_136_9 or k141_54_112

123. Trehalose transport via PEP:Pyr PTS, EC 2.7.1.69
   Phosphoenolpyruvate [cytosol] + Trehalose [extracellular space] → Pyruvate [cytosol] + Alpha,alpha'-Trehalose 6-phosphate [cytosol]
   Genes: (k141_133_125 and k141_28_11) or (k141_27_43 and k141_6_33) or (k141_133_125 and k141_61_33 and k141_99_26)

124. Thiosulfate transport via ABC system, EC 3.6.3.25
   ATP [cytosol] + H2O [cytosol] + Thiosulfate [extracellular space] → ADP [cytosol] + H+ [cytosol] + Phosphate [cytosol] + Thiosulfate [cytosol]
   Genes: k141_12_51 or k141_51_25 or k141_54_83 or (k141_12_51 and k141_12_52) or (k141_12_52 and k141_51_25)

125. Urate permease
   H+ [extracellular space] + Urate [extracellular space] → H+ [cytosol] + Urate [cytosol]
   Genes: k141_163_281

126. Uracil transport in via proton symport
   H+ [extracellular space] + Uracil [extracellular space] → H+ [cytosol] + Uracil [cytosol]
   Genes: k141_163_173 or k141_163_281

127. L-valine transport via ABC system
   ATP [cytosol] + H2O [cytosol] + L-Valine [extracellular space] → ADP [cytosol] + H+ [cytosol] + Phosphate [cytosol] + L-Valine [cytosol]
   Genes: k141_126_20 or k141_163_21 or k141_61_38 or k141_61_50 or k141_61_51 or (k141_136_48 and k141_136_49 and k141_136_50 and k141_136_51 and k141_136_52)

128. L valine reversible transport via proton symport
   H+ [extracellular space] + L-Valine [extracellular space] → H+ [cytosol] + L-Valine [cytosol]
   Genes: k141_61_16

129. Xanthine transport in via proton symport
   H+ [extracellular space] + Xanthine [extracellular space] → H+ [cytosol] + Xanthine [cytosol]
   Genes: k141_163_281

130. Xylotriose ABC transport
   ATP [cytosol] + H2O [cytosol] + Xylotriose [extracellular space] → ADP [cytosol] + H+ [cytosol] + Phosphate [cytosol] + Xylotriose [cytosol]

131. Oligo-xylan ABC transport
   ATP [cytosol] + H2O [cytosol] + Xylan (4 backbone units, 1 glcur side chain) [extracellular space] → ADP [cytosol] + H+ [cytosol] + Phosphate [cytosol] + Xylan (4 backbone units, 1 glcur side chain) [cytosol]
   Genes: k141_113_44 and k141_113_45 and k141_113_46

132. Xylobiose ABC transport
   ATP [cytosol] + H2O [cytosol] + Xylobiose [extracellular space] → ADP [cytosol] + H+ [cytosol] + Phosphate [cytosol] + Xylobiose [cytosol]

133. D-xylose transport via ABC system
   ATP [cytosol] + H2O [cytosol] + D-Xylose [extracellular space] → ADP [cytosol] + H+ [cytosol] + Phosphate [cytosol] + D-Xylose [cytosol]
   Genes: (k141_46_61 and k141_46_62) or (k141_113_44 and k141_113_45 and k141_113_46)

134. D-xylose transport in via proton symport
   H+ [extracellular space] + D-Xylose [extracellular space] → H+ [cytosol] + D-Xylose [cytosol]
   Genes: k141_54_113

135. Zinc transport via ABC system, EC 3.6.3.5
   ATP [cytosol] + H2O [cytosol] + Zinc [extracellular space] → ADP [cytosol] + H+ [cytosol] + Phosphate [cytosol] + Zinc [cytosol]
   Genes: k141_133_45 or k141_54_7 or k141_62_17 or (k141_113_47 and k141_157_50)

136. Facilitated diffusion
   Folate [extracellular space] → Folate [cytosol]
   Genes: k141_51_24 and k141_51_25 and k141_51_26

137. Acetoin transport via ABC system
   R Acetoin [extracellular space] + ATP [cytosol] + H2O [cytosol] → R Acetoin [cytosol] + ADP [cytosol] + H+ [cytosol] + Phosphate [cytosol]
   Genes: k141_144_8 or (k141_25_46 and k141_37_4)

138. Acetoin efflux  via ABC system
   R Acetoin [cytosol] + ATP [cytosol] + H2O [cytosol] → R Acetoin [extracellular space] + ADP [cytosol] + H+ [cytosol] + Phosphate [cytosol]
   Genes: k141_25_46 and k141_37_4

139. Cobalt (Co+2) transport via diffusion (extracellular to cytoplasm)
   Co2+ [cytosol] ⇌ Co2+ [extracellular space]
   Genes: k141_17_5

140. Cobalt transport via ABC system
   ATP [cytosol] + Co2+ [extracellular space] + H2O [cytosol] → ADP [cytosol] + Co2+ [cytosol] + H+ [cytosol] + Phosphate [cytosol]
   Genes: k141_51_25 or (k141_113_47 and k141_157_50) or (k141_51_24 and k141_51_25 and k141_51_26)

141. Copper transport via ABC system, EC 3.6.3.4
   ATP [cytosol] + Copper [extracellular space] + H2O [cytosol] → ADP [cytosol] + Copper [cytosol] + H+ [cytosol] + Phosphate [cytosol]
   Genes: k141_163_175 or k141_62_15

142. Copper export via ATPase, EC 3.6.3.4
   ATP [cytosol] + Copper [cytosol] + H2O [cytosol] → ADP [cytosol] + Copper [extracellular space] + H+ [cytosol] + Phosphate [cytosol]
   Genes: k141_163_175 or k141_62_15 or (k141_163_175 and k141_62_15)

143. Magnesium transport via ABC system, EC 3.6.3.2
   ATP [cytosol] + H2O [cytosol] + Magnesium [extracellular space] → ADP [cytosol] + H+ [cytosol] + Magnesium [cytosol] + Phosphate [cytosol]
   Genes: k141_66_7

144. Magnesium transport in/out via permease (no H+)
   Magnesium [cytosol] ⇌ Magnesium [extracellular space]
   Genes: k141_132_24 or k141_17_5

145. Molybdate transport via ABC system, EC 3.6.3.29
   ATP [cytosol] + H2O [cytosol] + Molybdate [extracellular space] → ADP [cytosol] + H+ [cytosol] + Molybdate [cytosol] + Phosphate [cytosol]
   Genes: k141_12_51 or k141_12_52 or k141_51_25 or k141_97_5 or (k141_12_51 and k141_12_52) or (k141_12_52 and k141_51_25) or (k141_12_52 and k141_54_7) or (k141_12_51 and k141_12_52 and k141_12_53)

146. T06232b, EC 3.6.3.29
   ATP [cytosol] + H2O [cytosol] + Molybdate [cytosol] → ADP [cytosol] + H+ [cytosol] + Molybdate [extracellular space] + Phosphate [cytosol]
   Genes: k141_12_52 and k141_54_7

147. D-ribose transport via ABC system, EC 3.6.3.17
   ATP [cytosol] + H2O [cytosol] + D-Ribose [extracellular space] → ADP [cytosol] + H+ [cytosol] + Phosphate [cytosol] + D-Ribose [cytosol]
   Genes: k141_136_9 or k141_46_62 or (k141_113_36 and k141_46_61) or (k141_46_61 and k141_46_62) or (k141_54_112 and k141_61_13) or (k141_46_61 and k141_46_62 and k141_46_63) or (k141_136_9 and k141_46_37 and k141_54_112 and k141_54_114)

148. D ribose transport out via ABC system
   ATP [cytosol] + H2O [cytosol] + D-Ribose [cytosol] → ADP [cytosol] + H+ [cytosol] + Phosphate [cytosol] + D-Ribose [extracellular space]
   Genes: k141_46_62

Genes: k141_133_125, k141_28_11, k141_133_94, k141_163_247, k141_61_33, k141_144_8, k141_25_46, k141_37_4, k141_126_20, k141_163_21, k141_61_38, k141_61_50, k141_61_51, k141_136_48, k141_136_49, k141_136_50, k141_136_51, k141_136_52, k141_104_25, k141_104_26, k141_54_113, k141_70_41, k141_51_24, k141_51_25, k141_51_26, k141_97_13, k141_66_7, k141_62_17, k141_120_45, k141_65_52, k141_157_43, k141_17_5, k141_113_47, k141_157_50, k141_61_37, k141_61_39, k141_163_175, k141_62_15, k141_54_67, k141_61_5, k141_113_43, k141_113_45, k141_144_18, k141_132_9, k141_136_79, k141_136_80, k141_136_81, k141_136_82, k141_35_51, k141_62_11, k141_35_50, k141_163_120, k141_163_70, k141_54_7, k141_65_6, k141_12_68, k141_161_5, k141_161_6, k141_161_7, k141_113_44, k141_113_46, k141_46_63, k141_54_112, k141_124_3, k141_44_38, k141_136_9, k141_61_13, k141_46_37, k141_54_114, k141_99_26, k141_133_92, k141_6_33, k141_52_5, k141_61_52, k141_97_23, k141_65_89, k141_163_22, k141_61_16, k141_61_14, k141_6_27, k141_70_52, k141_46_38, k141_65_90, k141_39_9, k141_61_58, k141_61_57, k141_61_59, k141_132_24, k141_138_8, k141_57_7, k141_54_1, k141_12_51, k141_12_52, k141_97_5, k141_12_53, k141_136_28, k141_136_31, k141_12_80, k141_65_41, k141_138_28, k141_138_37, k141_138_38, k141_138_39, k141_138_40, k141_163_309, k141_144_16, k141_144_17, k141_144_19, k141_144_20, k141_54_38, k141_163_71, k141_163_72, k141_163_73, k141_70_1, k141_46_62, k141_113_36, k141_46_61, k141_126_30, k141_84_12, k141_54_83, k141_12_72, k141_61_18, k141_27_43, k141_163_281, k141_163_173, k141_133_45

Subsystem: Transport